Transport, extracellular in Levilactobacillus brevis (part 2 of 3)
Subsystem of Lactobacillus brevis subsp gravesensis ATCC 27305 (princebaban11-AxcGod/Cognibiota_Insilico), a genome-scale metabolic model of Levilactobacillus brevis. It holds 418 reactions and 85 genes.
The model file names no subsystems; reactions are grouped by the subsystem or pathway that their identifiers have in BiGG, VMH, KEGG or MetaCyc, so a group may be only a fragment of its pathway.

reaction | equation | compartment | EC | gene rule | PMID
4OH_KPte: Beta-glucuronidase reaction product export 4-Hydroxybenzyl Ketoprofen | 4-Hydroxybenzyl Ketoprofen [cytosol] => 4-Hydroxybenzyl Ketoprofen [extracellular] | several | - | - | -
4OH_LEVOLE_GLCt2: Glucuronate transport in via proton symport 4-Hydroxy Levamisole Glucuronide | 4-Hydroxy Levamisole Glucuronide [extracellular] + H+ [extracellular] => 4-Hydroxy Levamisole Glucuronide [cytosol] + H+ [cytosol] | several | - | - | -
4OH_LEVOLEte: Beta-glucuronidase reaction product export 4-Hydroxy Levamisole (M1) | 4-Hydroxy Levamisole (M1) [cytosol] => 4-Hydroxy Levamisole (M1) [extracellular] | several | - | - | -
4OH_METH_GLCt2: Glucuronate transport in via proton symport 4-Hydroxymethamphetamine Glucuronide | 4-Hydroxymethamphetamine Glucuronide [extracellular] + H+ [extracellular] => 4-Hydroxymethamphetamine Glucuronide [cytosol] + H+ [cytosol] | several | - | - | -
4OH_METHte: Beta-glucuronidase reaction product export 4-Hydroxymethamphetamine | 4-Hydroxymethamphetamine [cytosol] => 4-Hydroxymethamphetamine [extracellular] | several | - | - | -
4OH_PROPL_GLCt2: Glucuronate transport in via proton symport 4-Hydroxypropranolol Glucuronide | 4-Hydroxypropranolol Glucuronide [extracellular] + H+ [extracellular] => 4-Hydroxypropranolol Glucuronide [cytosol] + H+ [cytosol] | several | - | - | -
4OH_PROPLte: Beta-glucuronidase reaction product export 4-Hydroxypropanolol | 4-Hydroxypropanolol [cytosol] => 4-Hydroxypropanolol [extracellular] | several | - | - | -
4OH_TRZ_GLCt2: Glucuronate transport in via proton symport 4-Hydroxy Triazolam Glucuronide | 4-Hydroxy Triazolam Glucuronide [extracellular] + H+ [extracellular] => 4-Hydroxy Triazolam Glucuronide [cytosol] + H+ [cytosol] | several | - | - | -
4OH_TRZte: Beta-glucuronidase reaction product export 4-Hydroxytriazolam | 4-Hydroxytriazolam [cytosol] => 4-Hydroxytriazolam [extracellular] | several | - | - | -
4OH_VCZ_GLCt2: Glucuronate transport in via proton symport 4-Hydroxyvoriconazole Glucuronide | 4-Hydroxyvoriconazole Glucuronide [extracellular] + H+ [extracellular] => 4-Hydroxyvoriconazole Glucuronide [cytosol] + H+ [cytosol] | several | - | - | -
4OH_VCZte: Beta-glucuronidase reaction product export 4-Hydroxyvoriconazole | 4-Hydroxyvoriconazole [cytosol] => 4-Hydroxyvoriconazole [extracellular] | several | - | - | -
5OHFVSGLUt2: Glucuronate transport in via proton symport 5-hydroxy-fluvastatin-glucuronide | 5-hydroxy-fluvastatin-glucuronide [extracellular] + H+ [extracellular] => 5-hydroxy-fluvastatin-glucuronide [cytosol] + H+ [cytosol] | several | - | - | -
5OHFVSte: Beta-glucuronidase reaction product export 5-hydroxy-fluvastatin | 5-hydroxy-fluvastatin [cytosol] => 5-hydroxy-fluvastatin [extracellular] | several | - | - | -
5OH_SULFP_GLCt2: Glucuronate transport in via proton symport 5-Hydroxy-Sulfapyridine-O-Glucuronide | 5-Hydroxy-Sulfapyridine-O-Glucuronide [extracellular] + H+ [extracellular] => 5-Hydroxy-Sulfapyridine-O-Glucuronide [cytosol] + H+ [cytosol] | several | - | - | -
5OH_SULFPte: Beta-glucuronidase reaction product export 5-Hydroxy-Sulfapyridine | 5-Hydroxy-Sulfapyridine [cytosol] => 5-Hydroxy-Sulfapyridine [extracellular] | several | - | - | -
6BHGLZGLCt2: Glucuronate transport in via proton symport 6-beta-OH-gliclazide-glucuronide | 6-beta-OH-gliclazide-glucuronide [extracellular] + H+ [extracellular] => 6-beta-OH-gliclazide-glucuronide [cytosol] + H+ [cytosol] | several | - | - | -
6BHGLZte: Beta-glucuronidase reaction product export 6-beta-OH-gliclazide | 6-beta-OH-gliclazide [cytosol] => 6-beta-OH-gliclazide [extracellular] | several | - | - | -
6OHFVSGLUt2: Glucuronate transport in via proton symport 6-hydroxy-fluvastatin-glucuronide | 6-hydroxy-fluvastatin-glucuronide [extracellular] + H+ [extracellular] => 6-hydroxy-fluvastatin-glucuronide [cytosol] + H+ [cytosol] | several | - | - | -
6OHFVSte: Beta-glucuronidase reaction product export 6-hydroxy-fluvastatin | 6-hydroxy-fluvastatin [cytosol] => 6-hydroxy-fluvastatin [extracellular] | several | - | - | -
7BHGLZGLCt2: Glucuronate transport in via proton symport (in),7-beta-OH-gliclazide-glucuronide | 7-beta-OH-gliclazide-glucuronide [extracellular] + H+ [extracellular] => 7-beta-OH-gliclazide-glucuronide [cytosol] + H+ [cytosol] | several | - | - | -
7BHGLZte: Beta-glucuronidase reaction product export,7-beta-OH-gliclazide | 7-beta-OH-gliclazide [cytosol] => 7-beta-OH-gliclazide [extracellular] | several | - | - | -
7OH_EFV_GLCt2: Glucuronate transport in via proton symport 7-hydroxy-Efavirenz Glucuronide | 7-hydroxy-Efavirenz Glucuronide [extracellular] + H+ [extracellular] => 7-hydroxy-Efavirenz Glucuronide [cytosol] + H+ [cytosol] | several | - | - | -
7OH_EFVte: Beta-glucuronidase reaction product export 7-hydroxy-Efavirenz | 7-hydroxy-Efavirenz [cytosol] => 7-hydroxy-Efavirenz [extracellular] | several | - | - | -
814DIOH_EFV_GLCt2: Glucuronate transport in via proton symport 8 14-Dihydroxyefavirenz Glucuronide | 8,14-Dihydroxyefavirenz Glucuronide [extracellular] + H+ [extracellular] => 8,14-Dihydroxyefavirenz Glucuronide [cytosol] + H+ [cytosol] | several | - | - | -
814DIOH_EFVte: Beta-glucuronidase reaction product export 8 14-Dihydroxyefavirenz | 8,14-Dihydroxyefavirenz [cytosol] => 8,14-Dihydroxyefavirenz [extracellular] | several | - | - | -
8OH_EFV_GLCt2: Glucuronate transport in via proton symport 8-hydroxy-Efavirenz Glucuronide | 8-hydroxy-Efavirenz Glucuronide [extracellular] + H+ [extracellular] => 8-hydroxy-Efavirenz Glucuronide [cytosol] + H+ [cytosol] | several | - | - | -
8OH_EFVte: Beta-glucuronidase reaction product export 8-hydroxy-Efavirenz | 8-hydroxy-Efavirenz [cytosol] => 8-hydroxy-Efavirenz [extracellular] | several | - | - | -
ACMPGLUt2: Glucuronate transport in via proton symport Acetaminophen glucuronide | Acetaminophen glucuronide [extracellular] + H+ [extracellular] => Acetaminophen glucuronide [cytosol] + H+ [cytosol] | several | - | - | -
ACMP_GLCt2: Glucuronate transport in via proton symport Acetaminophen Glucuronide | Acetaminophen Glucuronide [extracellular] + H+ [extracellular] => Acetaminophen Glucuronide [cytosol] + H+ [cytosol] | several | - | - | -
ACMPte: Beta-glucuronidase reaction product export Acetaminophen | Acetaminophen/ paracetamol [cytosol] => Acetaminophen/ paracetamol [extracellular] | several | - | - | -
AC_AMN_B_GLY_GLCt2: Glucuronate transport in via proton symport Acetyl 4-Aminobenzoylglycine Glucuronide | Acetyl 4-Aminobenzoylglycine Glucuronide [extracellular] + H+ [extracellular] => Acetyl 4-Aminobenzoylglycine Glucuronide [cytosol] + H+ [cytosol] | several | - | - | -
AC_AMN_B_GLYte: Beta-glucuronidase reaction product export Acetyl 4-Aminobenzoylglycine | Acetyl 4-Aminobenzoylglycine [cytosol] => Acetyl 4-Aminobenzoylglycine [extracellular] | several | - | - | -
ALPZ_4OH_GLCt2: Glucuronate transport in via proton symport 4-Hydroxyalprazolam Glucuronide | 4-Hydroxyalprazolam Glucuronide [extracellular] + H+ [extracellular] => 4-Hydroxyalprazolam Glucuronide [cytosol] + H+ [cytosol] | several | - | - | -
ALPZ_4OHte: Beta-glucuronidase reaction product export 4-Hydroxyalprazolam | 4-Hydroxyalprazolam [cytosol] => 4-Hydroxyalprazolam [extracellular] | several | - | - | -
ALPZ_AOH_GLCt2: Glucuronate transport in via proton symport Alpha-Hydroxyalprazolam Glucuronide | Alpha-Hydroxyalprazolam Glucuronide [extracellular] + H+ [extracellular] => Alpha-Hydroxyalprazolam Glucuronide [cytosol] + H+ [cytosol] | several | - | - | -
ALPZ_AOHte: Beta-glucuronidase reaction product export Alpha-Hydroxyalprazolam | Alpha-Hydroxyalprazolam [cytosol] => Alpha-Hydroxyalprazolam [extracellular] | several | - | - | -
AM14_GLCt2: Glucuronate transport in via proton symport Desmethylalfentanil Glucuronide (AM14 Glucuronide) | Desmethylalfentanil Glucuronide (AM14 Glucuronide) [extracellular] + H+ [extracellular] => Desmethylalfentanil Glucuronide (AM14 Glucuronide) [cytosol] + H+ [cytosol] | several | - | - | -
AM14te: Beta-glucuronidase reaction product export Desmethylalfentanil (AM14) | Desmethylalfentanil (AM14) [cytosol] => Desmethylalfentanil (AM14) [extracellular] | several | - | - | -
AM1CCSte: Beta-glucuronidase reaction product export AM1c (cyclosporine) | AM1c (cyclosporine) [cytosol] => AM1c (cyclosporine) [extracellular] | several | - | - | -
AM1CGLCt2: Glucuronate transport in via proton symport AM1c-glucuronide (cyclosporine) | AM1c-glucuronide (cyclosporine) [extracellular] + H+ [extracellular] => AM1c-glucuronide (cyclosporine) [cytosol] + H+ [cytosol] | several | - | - | -
AM5_GLCt2: Glucuronate transport in via proton symport N-(4-Hydroxyphenyl)Propanamide Glucuronide (AM5 Glucuronide) | N-(4-Hydroxyphenyl)Propanamide Glucuronide (AM5 Glucuronide) [extracellular] + H+ [extracellular] => N-(4-Hydroxyphenyl)Propanamide Glucuronide (AM5 Glucuronide) [cytosol] + H+ [cytosol] | several | - | - | -
AM5te: Beta-glucuronidase reaction product export N-(4-Hydroxyphenyl)Propanamide (AM5) | N-(4-Hydroxyphenyl)Propanamide (AM5) [cytosol] => N-(4-Hydroxyphenyl)Propanamide (AM5) [extracellular] | several | - | - | -
AM6_GLCt2: Glucuronate transport in via proton symport Desmethylnoralfentanil Glucuronide (AM6 Glucuronide) | Desmethylnoralfentanil Glucuronide (AM6 Glucuronide) [extracellular] + H+ [extracellular] => Desmethylnoralfentanil Glucuronide (AM6 Glucuronide) [cytosol] + H+ [cytosol] | several | - | - | -
AM6te: Beta-glucuronidase reaction product export Desmethylnoralfentanil (AM6) | Desmethylnoralfentanil (AM6) [cytosol] => Desmethylnoralfentanil (AM6) [extracellular] | several | - | - | -
AMIO_C_GLCt2: Glucuronate transport in via proton symport Carboxylamiodarone Glucuronide (M19) | Carboxylamiodarone Glucuronide (M19) [extracellular] + H+ [extracellular] => Carboxylamiodarone Glucuronide (M19) [cytosol] + H+ [cytosol] | several | - | - | -
AMIO_Cte: Beta-glucuronidase reaction product export Carboxylamiodarone (M12) | Carboxylamiodarone (M12) [cytosol] => Carboxylamiodarone (M12) [extracellular] | several | - | - | -
AMIO_GLCt2: Glucuronate transport in via proton symport Amiodarone Glucuronide (M16) | Amiodarone Glucuronide (M16) [extracellular] + H+ [extracellular] => Amiodarone Glucuronide (M16) [cytosol] + H+ [cytosol] | several | - | - | -
AMIOte: Beta-glucuronidase reaction product export Amiodarone | Amiodarone [cytosol] => Amiodarone [extracellular] | several | - | - | -
AMNTD_M6_GLCt2: Glucuronate transport in via proton symport Amantadine M6 Glucuronide | Amantadine M6 Glucuronide [extracellular] + H+ [extracellular] => Amantadine M6 Glucuronide [cytosol] + H+ [cytosol] | several | - | - | -
AMNTD_M6te: Beta-glucuronidase reaction product export Oxidation Product Of M3 M6 | Oxidation Product Of M3 M6 [cytosol] => Oxidation Product Of M3 M6 [extracellular] | several | - | - | -
AMN_B_GLY_GLCt2: Glucuronate transport in via proton symport 4-Aminobenzoylglycine Glucuronide | 4-Aminobenzoylglycine Glucuronide [extracellular] + H+ [extracellular] => 4-Aminobenzoylglycine Glucuronide [cytosol] + H+ [cytosol] | several | - | - | -
AMN_B_GLYte: Beta-glucuronidase reaction product export 4-Aminobenzoylglycine | 4-Aminobenzoylglycine [cytosol] => 4-Aminobenzoylglycine [extracellular] | several | - | - | -
ATVACIDte: Beta-glucuronidase reaction product export atorvastatin-acid | Atorvastatin acid [cytosol] => Atorvastatin acid [extracellular] | several | - | - | -
ATVACYLGLUCt2: Glucuronate transport in via proton symport atorvastatin-acyl-glucuronide / G2 | Atorvastatin-acyl-glucuronide / G2 [extracellular] + H+ [extracellular] => Atorvastatin-acyl-glucuronide / G2 [cytosol] + H+ [cytosol] | several | - | - | -
ATVETHGLUCt2: Glucuronate transport in via proton symport atorvastatin-ether-glucuronide -G1 | Atorvastatin-ether-glucuronide -G1 [extracellular] + H+ [extracellular] => Atorvastatin-ether-glucuronide -G1 [cytosol] + H+ [cytosol] | several | - | - | -
ATVLACGLUCt2: Glucuronate transport in via proton symport atorvastatin-lactone-ether-glucuronide / G3 | Atorvastatin-lactone-ether-glucuronide / G3 [extracellular] + H+ [extracellular] => Atorvastatin-lactone-ether-glucuronide / G3 [cytosol] + H+ [cytosol] | several | - | - | -
ATVLACte: Beta-glucuronidase reaction product export atorvastatin-lactone | Atorvastatin-lactone [cytosol] => Atorvastatin-lactone [extracellular] | several | - | - | -
BHPM_GLCt2: Glucuronate transport in via proton symport Bis-(P-Hydroxy-Phenyl)-Pyridyl-2-Methane Glucuronide | Bis-(P-Hydroxy-Phenyl)-Pyridyl-2-Methane Glucuronide [extracellular] + H+ [extracellular] => Bis-(P-Hydroxy-Phenyl)-Pyridyl-2-Methane Glucuronide [cytosol] + H+ [cytosol] | several | - | - | -
BHPMte: Beta-glucuronidase reaction product export (Bis-(P-Hydroxyphenyl)-Pyridyl-2-Methane | (Bis-(P-Hydroxyphenyl)-Pyridyl-2-Methane [cytosol] => (Bis-(P-Hydroxyphenyl)-Pyridyl-2-Methane [extracellular] | several | - | - | -
BILR_355te: Beta-glucuronidase reaction product export BILR 355 | BILR 355 [cytosol] => BILR 355 [extracellular] | several | - | - | -
BILR_M10t2: Glucuronate transport in via proton symport BILR M10 | BILR M10 [extracellular] + H+ [extracellular] => BILR M10 [cytosol] + H+ [cytosol] | several | - | - | -
BILR_M12t2: Glucuronate transport in via proton symport BILR M12 | BILR M12 [extracellular] + H+ [extracellular] => BILR M12 [cytosol] + H+ [cytosol] | several | - | - | -
BILR_M14te: Beta-glucuronidase reaction product export BILR M14 | BILR M14 [cytosol] => BILR M14 [extracellular] | several | - | - | -
BILR_M15t2: Glucuronate transport in via proton symport BILR M15 | BILR M15 [extracellular] + H+ [extracellular] => BILR M15 [cytosol] + H+ [cytosol] | several | - | - | -
BILR_M16t2: Glucuronate transport in via proton symport BILR M16 | BILR M16 [extracellular] + H+ [extracellular] => BILR M16 [cytosol] + H+ [cytosol] | several | - | - | -
BILR_M7te: Beta-glucuronidase reaction product export BILR M7 | BILR M7 [cytosol] => BILR M7 [extracellular] | several | - | - | -
BSN_GLCt2: Glucuronate transport in via proton symport Bosentan Glucuronide | Bosentan Glucuronide [extracellular] + H+ [extracellular] => Bosentan Glucuronide [cytosol] + H+ [cytosol] | several | - | - | -
BSNte: Beta-glucuronidase reaction product export Bosentan | Bosentan [cytosol] => Bosentan [extracellular] | several | - | - | -
BZ_GLCt2: Glucuronate transport in via proton symport Benzoic Acid Glucuronide | Benzoic Acid Glucuronide [extracellular] + H+ [extracellular] => Benzoic Acid Glucuronide [cytosol] + H+ [cytosol] | several | - | - | -
CARIBUPGLU_St2: Glucuronate transport in via proton symport (in),S-carboxy ibuprofen glucuronide | S-carboxy ibuprofen glucuronide [extracellular] + H+ [extracellular] => S-carboxy ibuprofen glucuronide [cytosol] + H+ [cytosol] | several | - | - | -
CARIBUP_Ste: Beta-glucuronidase reaction product export,S-carboxy ibuprofen | S-carboxy ibuprofen [cytosol] => S-carboxy ibuprofen [extracellular] | several | - | - | -
CBZ_GLCt2: Glucuronate transport in via proton symport Carbamazepine Glucuronide | Carbamazepine Glucuronide [extracellular] + H+ [extracellular] => Carbamazepine Glucuronide [cytosol] + H+ [cytosol] | several | - | - | -
CBZte: Beta-glucuronidase reaction product export Carbamazepine | Carbamazepine [cytosol] => Carbamazepine [extracellular] | several | - | - | -
CD6168_GLCt2: Glucuronate transport in via proton symport CD6168 Glucuronide | CD6168 Glucuronide [extracellular] + H+ [extracellular] => CD6168 Glucuronide [cytosol] + H+ [cytosol] | several | - | - | -
CD6168te: Beta-glucuronidase reaction product export CD6168 | CD6168 [cytosol] => CD6168 [extracellular] | several | - | - | -
CHLPHNCL_GLCt2: Glucuronate transport in via proton symport Chloramphenicol 3-Glucuronide | Chloramphenicol 3-Glucuronide [extracellular] + H+ [extracellular] => Chloramphenicol 3-Glucuronide [cytosol] + H+ [cytosol] | several | - | - | -
CLCXB_C_GLCt2: Glucuronate transport in via proton symport Carboxycelecoxib Glucuronide | Carboxycelecoxib Glucuronide [extracellular] + H+ [extracellular] => Carboxycelecoxib Glucuronide [cytosol] + H+ [cytosol] | several | - | - | -
CLCXB_Cte: Beta-glucuronidase reaction product export Carboxycelecoxib | Carboxycelecoxib [cytosol] => Carboxycelecoxib [extracellular] | several | - | - | -
CLCXB_GLCt2: Glucuronate transport in via proton symport Celecoxib Glucuronide | Celecoxib Glucuronide [extracellular] + H+ [extracellular] => Celecoxib Glucuronide [cytosol] + H+ [cytosol] | several | - | - | -
CLCXBte: Beta-glucuronidase reaction product export Celecoxib | Celecoxib [cytosol] => Celecoxib [extracellular] | several | - | - | -
CLOBI_Cte: Beta-glucuronidase reaction product export Clopidogrel Carboxylic Acid | Clopidogrel Carboxylic Acid [cytosol] => Clopidogrel Carboxylic Acid [extracellular] | several | - | - | -
CLOBI_GLCt2: Glucuronate transport in via proton symport Clopidogrel Acyl-Beta-D-Glucuronide | Clopidogrel Acyl-Beta-D-glucuronide [extracellular] + H+ [extracellular] => Clopidogrel Acyl-Beta-D-glucuronide [cytosol] + H+ [cytosol] | several | - | - | -
CRVSM1te: Beta-glucuronidase reaction product export cerivastatin-M1 | Cerivastatin-M1 [cytosol] => Cerivastatin-M1 [extracellular] | several | - | - | -
CRVSM23te: Beta-glucuronidase reaction product export cerivastatin-M23 | Cerivastatin-M23 [cytosol] => Cerivastatin-M23 [extracellular] | several | - | - | -
CVM1GLUCt2: Glucuronate transport in via proton symport cerivastatin-M1-glucuronide | Cerivastatin-M1-glucuronide [extracellular] + H+ [extracellular] => Cerivastatin-M1-glucuronide [cytosol] + H+ [cytosol] | several | - | - | -
CVM23GLUCt2: Glucuronate transport in via proton symport cerivastatin-M23-glucuronide | Cerivastatin-M23-glucuronide [extracellular] + H+ [extracellular] => Cerivastatin-M23-glucuronide [cytosol] + H+ [cytosol] | several | - | - | -
DAA_GLCt2: Glucuronate transport in via proton symport Deaminated Amiodarone Glucuronide (M14) | Deaminated Amiodarone Glucuronide (M14) [extracellular] + H+ [extracellular] => Deaminated Amiodarone Glucuronide (M14) [cytosol] + H+ [cytosol] | several | - | - | -
DAAte: Beta-glucuronidase reaction product export Deaminated Amiodarone (M5) | Deaminated Amiodarone (M5) [cytosol] => Deaminated Amiodarone (M5) [extracellular] | several | - | - | -
DCF_GLCt2: Glucuronate transport in via proton symport Diclofenac Acyl Glucuronide | Diclofenac Acyl Glucuronide [extracellular] + H+ [extracellular] => Diclofenac Acyl Glucuronide [cytosol] + H+ [cytosol] | several | - | - | -
DCFte: Beta-glucuronidase reaction product export Diclofenac | Diclofenac [cytosol] => Diclofenac [extracellular] | several | - | - | -
DDEA_GLCt2: Glucuronate transport in via proton symport Di-N-Desethylamiodarone Glucuronide Conjugate (DDEA_Glc) | Di-N-desethylamiodarone Glucuronide Conjugate (DDEA-Glc) [extracellular] + H+ [extracellular] => Di-N-desethylamiodarone Glucuronide Conjugate (DDEA-Glc) [cytosol] + H+ [cytosol] | several | - | - | -
DDEAte: Beta-glucuronidase reaction product export Di-N-Desethylamiodarone (DDEA) | Di-N-desethylamiodarone (DDEA) [cytosol] => Di-N-desethylamiodarone (DDEA) [extracellular] | several | - | - | -
DES_ASTZL_GLCt2: Glucuronate transport in via proton symport Desmethylastemozole Glucuronide | Desmethylastemozole Glucuronide [extracellular] + H+ [extracellular] => Desmethylastemozole Glucuronide [cytosol] + H+ [cytosol] | several | - | - | -
DES_ASTZLte: Beta-glucuronidase reaction product export Desmethylastemizole | Desmethylastemizole [cytosol] => Desmethylastemizole [extracellular] | several | - | - | -
DIGOXIN_GLCt2: Glucuronate transport in via proton symport Digoxin 16-Glucuronide | Digoxin 16-Glucuronide [extracellular] + H+ [extracellular] => Digoxin 16-Glucuronide [cytosol] + H+ [cytosol] | several | - | - | -
DIGOXINte: Beta-glucuronidase reaction product export Digoxin | Digoxin [cytosol] => Digoxin [extracellular] | several | - | - | -
DLB_GLCt2: Glucuronate transport in via proton symport Deleobuvir Glucuronide | Deleobuvir Glucuronide [extracellular] + H+ [extracellular] => Deleobuvir Glucuronide [cytosol] + H+ [cytosol] | several | - | - | -
DLBte: Beta-glucuronidase reaction product export Deleobuvir | Deleobuvir [cytosol] => Deleobuvir [extracellular] | several | - | - | -
DNPZ_5DESte: Beta-glucuronidase reaction product export 5-O-Desmethyl Donepezil | 5-O-Desmethyl Donepezil [cytosol] => 5-O-Desmethyl Donepezil [extracellular] | several | - | - | -
DNPZ_6DESte: Beta-glucuronidase reaction product export 6-O-Desmethyldonepezil | 6-O-Desmethyldonepezil [cytosol] => 6-O-Desmethyldonepezil [extracellular] | several | - | - | -
DNPZ_M11t2: Glucuronate transport in via proton symport Donepezil Metabolite M11 | Donepezil Metabolite M11 [extracellular] + H+ [extracellular] => Donepezil Metabolite M11 [cytosol] + H+ [cytosol] | several | - | - | -
DNPZ_M12t2: Glucuronate transport in via proton symport Donepezil Metabolite M12 | Donepezil Metabolite M12 [extracellular] + H+ [extracellular] => Donepezil Metabolite M12 [cytosol] + H+ [cytosol] | several | - | - | -
DNPZ_M13t2: Glucuronate transport in via proton symport Donepezil Metabolite M13 | Donepezil Metabolite M13 [extracellular] + H+ [extracellular] => Donepezil Metabolite M13 [cytosol] + H+ [cytosol] | several | - | - | -
DNPZ_M14t2: Glucuronate transport in via proton symport Donepezil Metabolite M14 | Donepezil Metabolite M14 [extracellular] + H+ [extracellular] => Donepezil Metabolite M14 [cytosol] + H+ [cytosol] | several | - | - | -
DNPZ_M9te: Beta-glucuronidase reaction product export Donepezil Metabolite M9 | Donepezil Metabolite M9 [cytosol] => Donepezil Metabolite M9 [extracellular] | several | - | - | -
DOH_ETR_GLCt2: Glucuronate transport in via proton symport Etravarine Dihydroxylated Glucuronide | Etravarine Dihydroxylated Glucuronide [extracellular] + H+ [extracellular] => Etravarine Dihydroxylated Glucuronide [cytosol] + H+ [cytosol] | several | - | - | -
DOH_ETRte: Beta-glucuronidase reaction product export Etravarine Dihydroxylated (M4  M5  M6) | Etravarine Dihydroxylated (M4, M5, M6) [cytosol] => Etravarine Dihydroxylated (M4, M5, M6) [extracellular] | several | - | - | -
DOH_VCZ_GLCt2: Glucuronate transport in via proton symport Dihydroxyvoriconazole Glucuronide | Dihydroxyvoriconazole Glucuronide [extracellular] + H+ [extracellular] => Dihydroxyvoriconazole Glucuronide [cytosol] + H+ [cytosol] | several | - | - | -
DOH_VCZte: Beta-glucuronidase reaction product export Dihydroxyvoriconazole | Dihydroxyvoriconazole [cytosol] => Dihydroxyvoriconazole [extracellular] | several | - | - | -
DXO_GLCt2: Glucuronate transport in via proton symport Dextrorphan O-Glucuronide | Dextrorphan O-Glucuronide [extracellular] + H+ [extracellular] => Dextrorphan O-Glucuronide [cytosol] + H+ [cytosol] | several | - | - | -
DXOte: Beta-glucuronidase reaction product export Dextrorphan | Dextrorphan [cytosol] => Dextrorphan [extracellular] | several | - | - | -
EFV_GLCt2: Glucuronate transport in via proton symport Efavirenz Glucuronide | Efavirenz Glucuronide [extracellular] + H+ [extracellular] => Efavirenz Glucuronide [cytosol] + H+ [cytosol] | several | - | - | -
EFVte: Beta-glucuronidase reaction product export Efavirenz | Efavirenz [cytosol] => Efavirenz [extracellular] | several | - | - | -
ELTR_GLCt2: Glucuronate transport in via proton symport Eltrombopag Glucuronide (M2) | Eltrombopag Glucuronide (M2) [extracellular] + H+ [extracellular] => Eltrombopag Glucuronide (M2) [cytosol] + H+ [cytosol] | several | - | - | -
ELTR_M3t2: Glucuronate transport in via proton symport Eltrombopag M3 (Glucuronide Conjugate) | Eltrombopag M3 (Glucuronide Conjugate) [extracellular] + H+ [extracellular] => Eltrombopag M3 (Glucuronide Conjugate) [cytosol] + H+ [cytosol] | several | - | - | -
ELTR_M4t2: Glucuronate transport in via proton symport Eltrombopag M4 (Glucuronide Conjugate) | Eltrombopag M4 (Glucuronide Conjugate) [extracellular] + H+ [extracellular] => Eltrombopag M4 (Glucuronide Conjugate) [cytosol] + H+ [cytosol] | several | - | - | -
ELTRte: Beta-glucuronidase reaction product export Eltrombopag | Eltrombopag [cytosol] => Eltrombopag [extracellular] | several | - | - | -
ESTRADIOLte: Beta-glucuronidase reaction product export estradiol | Estradiol [cytosol] => Estradiol [extracellular] | several | - | - | -
ESTRIOLte: Beta-glucuronidase reaction product export estriol | Estriol [cytosol] => Estriol [extracellular] | several | - | - | -
ESTRONEt: Beta-glucuronidase reaction product export estrone | Estrone [cytosol] => Estrone [extracellular] | several | - | - | -
EZTMB_GLCt2: Glucuronate transport in via proton symport Ezetimibe Glucuronide | Ezetimibe Glucuronide [extracellular] + H+ [extracellular] => Ezetimibe Glucuronide [cytosol] + H+ [cytosol] | several | - | - | -
EZTMBte: Beta-glucuronidase reaction product export Ezetimibe | Ezetimibe [cytosol] => Ezetimibe [extracellular] | several | - | - | -
FVSGLUCt2: Glucuronate transport in via proton symport fluvstatin-glucuronide | Fluvstatin-glucuronide [extracellular] + H+ [extracellular] => Fluvstatin-glucuronide [cytosol] + H+ [cytosol] | several | - | - | -
FVSTETGLUt2: Glucuronate transport in via proton symport des-isopropyl-dihydro-fluvastatin-tetranor-glucuronide | Des-isopropyl-dihydro-fluvastatin-tetranor-glucuronide [extracellular] + H+ [extracellular] => Des-isopropyl-dihydro-fluvastatin-tetranor-glucuronide [cytosol] + H+ [cytosol] | several | - | - | -
FVSTETte: Beta-glucuronidase reaction product export des-isopropyl-dihydro-fluvastatin-tetranor | Des-isopropyl-dihydro-fluvastatin-tetranor [cytosol] => Des-isopropyl-dihydro-fluvastatin-tetranor [extracellular] | several | - | - | -
FVSte: Beta-glucuronidase reaction product export fluvastatin | Fluvastatin [cytosol] => Fluvastatin [extracellular] | several | - | - | -
GLC3MEACPt2: Glucuronate transport in via proton symport glucuronide-conjugate of 3-methoxy-acetaminophen | Glucuronide-conjugate of 3-methoxy-acetaminophen [extracellular] + H+ [extracellular] => Glucuronide-conjugate of 3-methoxy-acetaminophen [cytosol] + H+ [cytosol] | several | - | - | -
GLTMN_GLCt2: Glucuronate transport in via proton symport Galantamine Glucuronide | Galantamine Glucuronide [extracellular] + H+ [extracellular] => Galantamine Glucuronide [cytosol] + H+ [cytosol] | several | - | - | -
GLTMNte: Beta-glucuronidase reaction product export Galantamine | Galantamine [cytosol] => Galantamine [extracellular] | several | - | - | -
GMFL_GLCt2: Glucuronate transport in via proton symport Gemfibrozil 1-O-Beta-Glucuronide | Gemfibrozil 1-O-Beta-Glucuronide [extracellular] + H+ [extracellular] => Gemfibrozil 1-O-Beta-Glucuronide [cytosol] + H+ [cytosol] | several | - | - | -
GMFL_MIII_GLCt2: Glucuronate transport in via proton symport M3 Glucuronide | M3 Glucuronide [extracellular] + H+ [extracellular] => M3 Glucuronide [cytosol] + H+ [cytosol] | several | - | - | -
GMFL_MIIIte: Beta-glucuronidase reaction product export Gemfibrozil M3 (Benzoic Acid Metabolite) | Gemfibrozil M3 (Benzoic Acid Metabolite) [cytosol] => Gemfibrozil M3 (Benzoic Acid Metabolite) [extracellular] | several | - | - | -
GMFL_MII_GLCt2: Glucuronate transport in via proton symport M2 Glucuronide | M2 Glucuronide [extracellular] + H+ [extracellular] => M2 Glucuronide [cytosol] + H+ [cytosol] | several | - | - | -
GMFL_MIIte: Beta-glucuronidase reaction product export Gemfibrozil M2 (Benzyl Alcohol Metabolite) | Gemfibrozil M2 (Benzyl Alcohol Metabolite) [cytosol] => Gemfibrozil M2 (Benzyl Alcohol Metabolite) [extracellular] | several | - | - | -
GMFL_MI_GLCt2: Glucuronate transport in via proton symport M1 Glucuronide | M1 Glucuronide [extracellular] + H+ [extracellular] => M1 Glucuronide [cytosol] + H+ [cytosol] | several | - | - | -
GMFL_MIte: Beta-glucuronidase reaction product export Gemfibrozil M1 (4-Ring Hydroxylated Metabolite) | Gemfibrozil M1 (4-Ring Hydroxylated Metabolite) [cytosol] => Gemfibrozil M1 (4-Ring Hydroxylated Metabolite) [extracellular] | several | - | - | -
GMFLte: Beta-glucuronidase reaction product export Gemfibrozil | Gemfibrozil [cytosol] => Gemfibrozil [extracellular] | several | - | - | -
GTACMPt2: Glucuronate transport in via proton symport glucuronide-thiomethyl-acetaminophen conjugate | Glucuronide-thiomethyl-acetaminophen conjugate [extracellular] + H+ [extracellular] => Glucuronide-thiomethyl-acetaminophen conjugate [cytosol] + H+ [cytosol] | several | - | - | -
HST_37_DIGLCt2: Glucuronate transport in via proton symport Hesperetin 3 7-Diglucuronide | H+ [extracellular] + Hesperetin 3,7-Diglucuronide [extracellular] => H+ [cytosol] + Hesperetin 3,7-Diglucuronide [cytosol] | several | - | - | -
HST_3GLC_7St2: Glucuronate transport in via proton symport Hesperetin 3-O-Glucuronide 7-Sulfate | H+ [extracellular] + Hesperetin 3-O-Glucuronide 7-Sulfate [extracellular] => H+ [cytosol] + Hesperetin 3-O-Glucuronide 7-Sulfate [cytosol] | several | - | - | -
HST_3_Ste: Beta-glucuronidase reaction product export Hesperetin 3-O-Sulfate | Hesperetin 3-O-Sulfate [cytosol] => Hesperetin 3-O-Sulfate [extracellular] | several | - | - | -
HST_7GLC_3St2: Glucuronate transport in via proton symport Hesperetin 7-O-Glucuronide 3-Sulfate | H+ [extracellular] + Hesperetin 7-O-Glucuronide 3-Sulfate [extracellular] => H+ [cytosol] + Hesperetin 7-O-Glucuronide 3-Sulfate [cytosol] | several | - | - | -
HST_7_Ste: Beta-glucuronidase reaction product export Hesperetin 7-O-Sulfate | Hesperetin 7-O-Sulfate [cytosol] => Hesperetin 7-O-Sulfate [extracellular] | several | - | - | -
HSTte: Beta-glucuronidase reaction product export Hesperetin | Hesperetin [cytosol] => Hesperetin [extracellular] | several | - | - | -
IBUPGLUCt2: Glucuronate transport in via proton symport ibuprofen acyl glucuronide | H+ [extracellular] + Ibuprofen acyl glucuronide [extracellular] => H+ [cytosol] + Ibuprofen acyl glucuronide [cytosol] | several | - | - | -
IBUP_Ste: Beta-glucuronidase reaction product export ibuprofen-S | Ibuprofen-S [cytosol] => Ibuprofen-S [extracellular] | several | - | - | -